One subsystem of bin1 (pavan-kumar-s/community_modelling), a genome-scale metabolic model of an organism or community that the file does not name: 7 reactions and 7 genes.

1. L-Cysteine hydrogen-sulfide-lyase (deaminating; pyruvate-forming), EC 4.4.1.13, 4.4.1.6, 4.4.1.8
   H2O + L-Cysteine => H+ + Pyruvate + NH3 + H2S  (cytosol)
   Genes: NODE_1_1322808_1323977 or NODE_1_1155642_1157003 or NODE_1_1157031_1158164 or NODE_1_1480592_1482124 or NODE_2_492049_493233 or NODE_35_25055_23901 or NODE_3_203391_202396

2. L-Cystine L-Cysteine-lyase (deaminating), EC 4.4.1.13, 4.4.1.6, 4.4.1.8
   H2O + L-Cystine <=> Pyruvate + NH3 + Thiocysteine  (cytosol)
   Genes: NODE_1_1322808_1323977 or NODE_1_1155642_1157003 or NODE_1_1157031_1158164 or NODE_1_1480592_1482124 or NODE_2_492049_493233 or NODE_35_25055_23901 or NODE_3_203391_202396

3. Cystathionine L-homocysteine-lyase (deaminating), EC 4.4.1.13, 4.4.1.6, 4.4.1.8
   H2O + Cystathionine => Pyruvate + NH3 + Homocysteine  (cytosol)
   Genes: NODE_1_1322808_1323977 or NODE_1_1155642_1157003 or NODE_1_1157031_1158164 or NODE_1_1480592_1482124 or NODE_2_492049_493233 or NODE_35_25055_23901

4. Selenocystathionine L-homocysteine-lyase (deaminating), EC 4.4.1.13, 4.4.1.6, 4.4.1.8
   H2O + Selenocystathionine => Pyruvate + NH3 + Selenohomocysteine  (cytosol)
   Genes: NODE_1_1322808_1323977 or NODE_1_1155642_1157003 or NODE_1_1157031_1158164 or NODE_1_1480592_1482124 or NODE_2_492049_493233 or NODE_35_25055_23901

5. S-Alkyl-L-cysteine alkylthiol-lyase (deaminating), EC 4.4.1.13, 4.4.1.6, 4.4.1.8
   H2O + H+ + S-Alkyl-L-cysteine => Pyruvate + NH3 + Alkyl thiol  (cytosol)
   Genes: NODE_1_1322808_1323977 or NODE_1_1155642_1157003 or NODE_1_1157031_1158164 or NODE_1_1480592_1482124 or NODE_2_492049_493233 or NODE_35_25055_23901

6. RS-CH2-CH(NH3+)COO- thiol-lyase (deaminating), EC 4.4.1.13, 4.4.1.6, 4.4.1.8
   H2O + H+ + S-Aryl-L-cysteine => Pyruvate + NH3 + RSH  (cytosol)
   Genes: NODE_1_1322808_1323977 or NODE_1_1155642_1157003 or NODE_1_1157031_1158164 or NODE_1_1480592_1482124 or NODE_2_492049_493233 or NODE_35_25055_23901

7. L-cystathionine L-homocysteine-lyase (deaminating; pyruvate-forming), EC 4.4.1.13, 4.4.1.6, 4.4.1.8
   H2O + (2R)-2-azaniumyl-4-{[(2R)-2-azaniumyl-2-carboxylatoethyl]sulfanyl}butanoate => Pyruvate + NH3 + Homocysteine  (cytosol)
   Genes: NODE_1_1322808_1323977 or NODE_1_1155642_1157003 or NODE_1_1157031_1158164 or NODE_1_1480592_1482124 or NODE_2_492049_493233 or NODE_35_25055_23901

Subsystem: glucosinolate biosynthesis from trihomomethionine